Model Exported from COBRA Toolbox (emilpaulitz/PCM): chlorophyll degradation
Organism: an organism or community that the file does not name
5 reactions and 3 genes.

1. R11228, EC 1.14.15.17
   H2O, water + Epoxypheophorbide a <-> Red chlorophyll catabolite  (chloroplast)

2. primary fluorescent chlorophyll catabolite:ferredoxin oxidoreductase, EC 1.3.7.12
   2 Oxidized ferredoxin + Primary fluorescent chlorophyll catabolite <-> 2 H+, proton + 2 Reduced ferredoxin + Red chlorophyll catabolite  (chloroplast)
   Genes: At4g37000

3. pheophorbide-a,ferredoxin:oxygen oxidoreductase (biladiene-forming), EC 1.14.15.17
   O2, oxygen + 2 H+, proton + 2 Reduced ferredoxin + Pheophorbide a -> 2 Oxidized ferredoxin + Red chlorophyll catabolite  (chloroplast)
   Genes: At3g44880
   Note: Imported from aragem model, gpr from Uniprot

4. chlorophyllide magnesium-lyase (pheophorbide-forming), EC 4.99.1.10
   4 H+, proton + Chlorophyllide a <-> Magnesium_cation + Pheophorbide a  (chloroplast)
   Genes: At4g11910

5. Transport of primary fluorescent chlorophyll catabolite to rest of the cell
   Primary fluorescent chlorophyll catabolite [chloroplast] -> Primary fluorescent chlorophyll catabolite [cytosol]